modelPtHT (jdtibochab/sensitivityAnalysis): Sulfolipid metabolism
Organism: Phaeodactylum tricornutum CCAP 1055/1
8 reactions and 2 genes.

1. Sulfoquinovosyldiacylglycerol synthase(14:0/16:0) (SQDGS_MYRS_PALM_h)
   UDP-6-sulfoquinovose + 1,2-Diacyl-sn-glycerol(14:0/16:0) → H+ + UDP + Sulfoquinovosyl diacylglycerol(14:0/16:0)  (chloroplast)
   Genes: SQD2

2. Sulfoquinovosyldiacylglycerol synthase(14:0/16:1(9Z)) (SQDGS_MYRS_HDE_h)
   UDP-6-sulfoquinovose + 1,2-Diacyl-sn-glycerol(14:0/16:1(9Z)) → H+ + UDP + Sulfoquinovosyl diacylglycerol(14:0/16:1(9Z))  (chloroplast)
   Genes: SQD2

3. Sulfoquinovosyldiacylglycerol synthase(16:1(9Z)/16:0) (SQDGS_HDE_PALM_h)
   UDP-6-sulfoquinovose + 1,2-Diacyl-sn-glycerol(16:1(9Z)/16:0) → H+ + UDP + Sulfoquinovosyl diacylglycerol(16:1(9Z)/16:0)  (chloroplast)
   Genes: SQD2

4. Sulfoquinovosyldiacylglycerol synthase(16:1(9Z)/16:1(9Z)) (SQDGS_HDE_HDE_h)
   UDP-6-sulfoquinovose + 1,2-Diacyl-sn-glycerol (dihexadec-9-enoyl, n-C16:1) → H+ + UDP + Sulfoquinovosyldiacylglycerol (n-C16 1)  (chloroplast)
   Genes: SQD2

5. Sulfoquinovosyldiacylglycerol synthase(20:5(5Z,8Z,11Z,14Z,17Z)/16:0) (SQDGS_EPA_PALM_h)
   UDP-6-sulfoquinovose + 1,2-Diacyl-sn-glycerol(20:5(5Z,8Z,11Z,14Z,17Z)/16:0) → H+ + UDP + Sulfoquinovosyl diacylglycerol(20:5(5Z,8Z,11Z,14Z,17Z)/16:0)  (chloroplast)
   Genes: SQD2

6. Sulfoquinovosyldiacylglycerol synthase(20:5(5Z,8Z,11Z,14Z,17Z)/16:1(9Z)) (SQDGS_EPA_HDE_h)
   UDP-6-sulfoquinovose + 1,2-Diacyl-sn-glycerol(20:5(5Z,8Z,11Z,14Z,17Z)/16:1(9Z)) → H+ + UDP + Sulfoquinovosyl diacylglycerol(20:5(5Z,8Z,11Z,14Z,17Z)/16:1(9Z))  (chloroplast)
   Genes: SQD2

7. Sulfolipid synthase (16:0/16:0) (SQDGS160)
   UDP-6-sulfoquinovose + 1,2-Diacyl-sn-glycerol (dihexadecanoyl, n-C16:0) → H+ + UDP + Sulfoquinovosyldiacylglycerol (n-C16 0)  (chloroplast)
   Genes: SQD2

8. Sulfoquinovosyldiacylglycerol synthase(16:1(9Z)/24:0) (SQDGS_HDE_TTC_c)
   UDP-6-sulfoquinovose + 1,2-Diacyl-sn-glycerol (16:1(9Z)/24:0) → H+ + UDP + Sulfoquinovosyl diacylglycerol(16:1(9Z)/24:0)  (cytosol)
   Genes: PHATRDRAFT_42467

Genes: SQD2, PHATRDRAFT_42467